rhtoGEM (SysBioChalmers/workshops): Glutathione metabolism
Organism: Rhodotorula toruloides
23 reactions and 23 genes.

- glutathione disulfide + H+ + NADPH → 2 glutathione + NADP(+) in the mitochondrion. glutathione oxidoreductase (EC 1.8.1.7), encoded by RHTO_04201 and RHTO_03104. Included by getModelFromHomology
- isocitrate + NADP(+) → 2-oxoglutarate + CO2 + NADPH in the mitochondrion. isocitrate dehydrogenase (EC 1.1.1.42), encoded by RHTO_04315. Included by getModelFromHomology
- isocitrate + NADP(+) → 2-oxoglutarate + CO2 + NADPH in the peroxisome. isocitrate dehydrogenase (NADP+), peroxisomal (EC 1.1.1.42), encoded by RHTO_04315. Included by getModelFromHomology
- H+ + ornithine → CO2 + putrescine in the cytoplasm. ornithine decarboxylase (EC 4.1.1.17), encoded by RHTO_05034. Included by getModelFromHomology
- putrescine + S-adenosylmethioninamine → 5'-S-methyl-5'-thioadenosine + H+ + spermidine in the cytoplasm. spermidine synthase (EC 2.5.1.16), encoded by RHTO_04540. Included by getModelFromHomology
- S-adenosylmethioninamine + spermidine → 5'-S-methyl-5'-thioadenosine + H+ + spermine in the cytoplasm. spermine synthase (EC 2.5.1.22), encoded by RHTO_04540. Included by getModelFromHomology
- ADP + TRX1 → dADP + H2O + TRX1 disulphide in the cytoplasm. ribonucleotide reductase (EC 1.17.4.1), encoded by RHTO_01070 or RHTO_04356 or RHTO_06445. Included by getModelFromHomology
- ADP + TRX1 → dADP + H2O + TRX1 disulphide in the nucleus. ribonucleotide reductase (EC 1.17.4.1), encoded by RHTO_01070 or RHTO_04356 or RHTO_06445. Included by getModelFromHomology
- CDP + TRX1 → dCDP + H2O + TRX1 disulphide in the cytoplasm. ribonucleotide reductase (EC 1.17.4.1), encoded by RHTO_01070 or RHTO_04356 or RHTO_06445. Included by getModelFromHomology
- CDP + TRX1 → dCDP + H2O + TRX1 disulphide in the nucleus. ribonucleotide reductase (EC 1.17.4.1), encoded by RHTO_01070 or RHTO_04356 or RHTO_06445. Included by getModelFromHomology
- GDP + TRX1 → dGDP + H2O + TRX1 disulphide in the cytoplasm. ribonucleotide reductase (EC 1.17.4.1), encoded by RHTO_01070 or RHTO_04356 or RHTO_06445. Included by getModelFromHomology
- GDP + TRX1 → dGDP + H2O + TRX1 disulphide in the nucleus. ribonucleotide reductase (EC 1.17.4.1), encoded by RHTO_01070 or RHTO_04356 or RHTO_06445. Included by getModelFromHomology
- H+ + NADPH + TRX1 disulphide → NADP(+) + TRX1 in the mitochondrion. thioredoxin reductase (NADPH) (EC 1.8.1.7, 1.8.1.9), encoded by (RHTO_05321 and RHTO_06693) or (RHTO_05321 and RHTO_03104). Included by getModelFromHomology
- 5-oxoproline + ATP + 2 H2O → ADP + L-glutamate + phosphate in the cytoplasm. 5-oxo-L-proline amidohydrolase (ATP-hydrolysing) (EC 3.5.2.9), encoded by RHTO_02952 or RHTO_04009 or RHTO_04010 or RHTO_05313. Included by getModelFromHomology
- ATP + L-cysteine + L-glutamate → ADP + H+ + L-gamma-glutamyl-L-cysteine + phosphate in the cytoplasm. gamma-glutamylcysteine synthetase (EC 6.3.2.2), encoded by RHTO_06095. Included by getModelFromHomology
- ATP + L-gamma-glutamyl-L-cysteine + L-glycine → ADP + glutathione + H+ + phosphate in the cytoplasm. glutathione synthetase (EC 6.3.2.3), encoded by RHTO_07794. Included by getModelFromHomology
- glutathione + L-alanine → L-cysteinylglycine + L-gamma-glutamyl-L-alanine in the cytoplasm. g-glutamyltransferase (EC 2.3.2.2, 3.4.19.13), encoded by RHTO_07703. Included by getModelFromHomology
- glutathione + H2O ⇌ L-cysteinylglycine + L-glutamate in the cytoplasm. glutathione gamma-glutamylaminopeptidase (EC 3.4.19.13), encoded by RHTO_06762. Included by getModelFromHomology
- 2 glutathione + hydrogen peroxide ⇌ glutathione disulfide + 2 H2O in the cytoplasm. glutathione peridoxase (EC 1.11.1.15, 1.11.1.9), encoded by RHTO_00225 or RHTO_07569. Included by getModelFromHomology
- glutathione disulfide + H+ + NADPH → 2 glutathione + NADP(+) in the cytoplasm. glutathione oxidoreductase (EC 1.8.1.7), encoded by (RHTO_04201 and RHTO_03104) or (RHTO_05219 and RHTO_03104). Included by getModelFromHomology
- D-glucose 6-phosphate + NADP(+) → 6-O-phosphono-D-glucono-1,5-lactone + H+ + NADPH in the cytoplasm. glucose 6-phosphate dehydrogenase (EC 1.1.1.49), encoded by RHTO_07853. Included by getModelFromHomology
- isocitrate + NADP(+) → 2-oxoglutarate + CO2 + NADPH in the cytoplasm. isocitrate dehydrogenase (NADP) (EC 1.1.1.42), encoded by RHTO_04315. Included by getModelFromHomology
- 6-phospho-D-gluconate + NADP(+) → CO2 + D-ribulose 5-phosphate + NADPH in the cytoplasm. phosphogluconate dehydrogenase (EC 1.1.1.44), encoded by RHTO_02788. Included by getModelFromHomology